Aminosugar metabolism in Campylobacter fetus subsp fetus 82 40
Subsystem of AGORA2 Campylobacter fetus subsp fetus 82 40, a genome-scale metabolic model of Campylobacter fetus subsp fetus 82 40, version 2.01. It holds 9 reactions and 9 genes.

reaction | equation | compartment | EC | gene rule | PMID
ACNAMS: N-acetylneuraminate synthase | N-acetyl-D-mannosamine + Water + Phosphoenolpyruvate -> N-acetylneuraminate + hydrogenphosphate | cytosol | 2.5.1.56, 4.1.3.19 | g.1066.peg.35 | -
CMPSAS: CMP Sialic Acid Synthase | N-acetylneuraminate + CTP -> CMP-N-acetyl-beta-neuraminate(2-) + Diphosphate | cytosol | 2.7.7.43 | g.1066.peg.193 | -
AHEXASE3: Hexosaminidase | N,N-diacetylchitobiose + Water <-> 2 N-acetyl-D-glucosamine | cytosol | 3.2.1.52 | g.1066.peg.1364 | -
GF6PTA: Glutamine-Fructose-6-Phosphate Transaminase | D-Fructose 6-phosphate + L-glutamine -> D-Glucosamine 6-phosphate + L-glutamate | cytosol | 2.6.1.16 | 360106.6.577.peg | -
UAGDP: UDP-N-Acetylglucosamine Diphosphorylase | N-Acetyl-D-glucosamine 1-phosphate + proton + UTP -> Diphosphate + UDP-N-acetyl-alpha-D-glucosamine(2-) | cytosol | 2.7.7.23 | 360106.6.727_5_4.peg | -
UAG4E: UDP-N-Acetylglucosamine 4-Epimerase | UDP-N-acetyl-alpha-D-glucosamine(2-) <-> UDP-N-acetyl-D-galactosamine(2-) | cytosol | 5.1.3.7 | g.1066.peg.888 | -
UAGAAT: UDP-N-acetylglucosamine acyltransferase | (R)-3-Hydroxytetradecanoyl-[acyl-carrier protein] + UDP-N-acetyl-alpha-D-glucosamine(2-) <-> acyl carrier protein + UDP-3-O-(3-hydroxytetradecanoyl)-N-acetylglucosamine | cytosol | 2.3.1.129 | g.1066.peg.1632 | -
UAGCVT_r: UDP-N-acetylglucosamine 1-carboxyvinyltransferase (EC 2.5.1.7) | Phosphoenolpyruvate + UDP-N-acetyl-alpha-D-glucosamine(2-) <-> hydrogenphosphate + UDP-N-acetyl-3-O-(1-carboxyvinyl)-D-glucosamine | cytosol | 2.5.1.7 | g.1066.peg.1085 | -
UDPGALM: UDPgalactopyranose mutase | UDP-D-galactose(2-) -> UDP-D-galacto-1,4-furanose | cytosol | 5.4.99.9 | g.1066.peg.225 | -